Pathway: Biosynthesis of cofactors - Sphaerotilus microaerophilus (part 1 of 2)
KEGG pathway smio01240
Organism: Sphaerotilus microaerophilus (Prokaryotes > Bacteria > Betaproteobacteria > Sphaerotilus)
Derived from the reference map by orthology, which does not show that the pathway is active here.
Class: Pathway map

## Heme biosynthesis, plants and bacteria, glutamate => heme (module M00121, complete in this genome)
(1) L-Glutamate => L-Glutamyl-tRNA(Glu). tRNA(Glu) + L-Glutamate + ATP <=> L-Glutamyl-tRNA(Glu) + Diphosphate + AMP (R05578, EC 6.1.1.17). Catalysed by glutamyl-tRNA synthetase: gltX (CATMQ487_21910).
(2) L-Glutamyl-tRNA(Glu) => (S)-4-Amino-5-oxopentanoate. L-Glutamyl-tRNA(Glu) + NADPH + H+ <=> (S)-4-Amino-5-oxopentanoate + tRNA(Glu) + NADP+ (R04109, EC 1.2.1.70). Catalysed by glutamyl-tRNA reductase: hemA (CATMQ487_12580).
(3) (S)-4-Amino-5-oxopentanoate => 5-Aminolevulinate. 5-Aminolevulinate <=> (S)-4-Amino-5-oxopentanoate (R02272, EC 5.4.3.8). Catalysed by glutamate-1-semialdehyde 2,1-aminomutase: hemL_1 (CATMQ487_38320), CATMQ487_38630, hemL_2 (CATMQ487_51910).
(4) 5-Aminolevulinate => Porphobilinogen. 2 5-Aminolevulinate <=> Porphobilinogen + 2 H2O (R00036, EC 4.2.1.24). Catalysed by porphobilinogen synthase: hemB (CATMQ487_00630).
(5) Porphobilinogen => Hydroxymethylbilane. 4 Porphobilinogen + H2O <=> Hydroxymethylbilane + 4 Ammonia (R00084, EC 2.5.1.61). Catalysed by hydroxymethylbilane synthase: hemC (CATMQ487_44590).
(6) Hydroxymethylbilane => Uroporphyrinogen III. Hydroxymethylbilane <=> Uroporphyrinogen III + H2O (R03165, EC 4.2.1.75). Catalysed by uroporphyrinogen-III synthase: CATMQ487_44580; uroporphyrinogen III methyltransferase / synthase: CATMQ487_44570.
(7) Uroporphyrinogen III => Coproporphyrinogen III. Uroporphyrinogen III <=> Coproporphyrinogen III + 4 CO2 (R03197, EC 4.1.1.37). Catalysed by uroporphyrinogen decarboxylase: hemE (CATMQ487_49790).
(8) Coproporphyrinogen III => Protoporphyrinogen IX. Coproporphyrinogen III + Oxygen <=> Protoporphyrinogen IX + 2 CO2 + 2 H2O (R03220, EC 1.3.3.3). Catalysed by coproporphyrinogen III oxidase: hemF (CATMQ487_28990). Alternatively: Coproporphyrinogen III + 2 S-Adenosyl-L-methionine <=> Protoporphyrinogen IX + 2 CO2 + 2 L-Methionine + 2 5'-Deoxyadenosine (R06895, EC 1.3.98.3). Catalysed by oxygen-independent coproporphyrinogen III oxidase: hemN (CATMQ487_21240).
(9) Protoporphyrinogen IX => Protoporphyrin. Protoporphyrinogen IX + 3 Acceptor <=> Protoporphyrin + 3 Reduced acceptor (R12605, EC 1.3.99.-). Catalysed by protoporphyrinogen IX oxidase: CATMQ487_03070.
(10) Protoporphyrin => Heme. Protoporphyrin + Fe2+ <=> Heme + 2 H+ (R00310, EC 4.98.1.1). Catalysed by protoporphyrin/coproporphyrin ferrochelatase: hemH (CATMQ487_22420).

## Cobalamin biosynthesis, cobyrinate a,c-diamide => cobalamin (module M00122, complete in this genome)
(1) Cob(II)yrinate a,c diamide => Adenosyl cobyrinate a,c diamide. 2 ATP + 2 Cob(II)yrinate a,c diamide + [Reduced NADPH---hemoprotein reductase] <=> 2 Triphosphate + 2 Adenosyl cobyrinate a,c diamide + [Oxidized NADPH---hemoprotein reductase] (R12184, EC 2.5.1.17). Catalysed by cob(I)alamin adenosyltransferase: CATMQ487_41190.
(2) Adenosyl cobyrinate a,c diamide => Adenosyl cobyrinate hexaamide. Adenosyl cobyrinate a,c diamide + 4 L-Glutamine + 4 ATP + 4 H2O <=> Adenosyl cobyrinate hexaamide + 4 L-Glutamate + 4 Orthophosphate + 4 ADP (R05225, EC 6.3.5.10). Catalysed by adenosylcobyric acid synthase: cobQ (CATMQ487_18790).
(3) Adenosyl cobyrinate hexaamide => Adenosyl cobinamide. ATP + Adenosyl cobyrinate hexaamide + (R)-1-Aminopropan-2-ol <=> ADP + Orthophosphate + Adenosyl cobinamide (R07302, EC 6.3.1.10). Catalysed by adenosylcobinamide-phosphate synthase: cobD (CATMQ487_47320).
(4) Adenosyl cobinamide => Adenosyl cobinamide phosphate. Adenosyl cobinamide + ATP <=> Adenosyl cobinamide phosphate + ADP (R05221, EC 2.7.1.156). Catalysed by adenosylcobinamide kinase / adenosylcobinamide-phosphate guanylyltransferase: CATMQ487_18750. Alternatively: Adenosyl cobinamide + GTP <=> Adenosyl cobinamide phosphate + GDP (R06558, EC 2.7.1.156). Catalysed by adenosylcobinamide kinase / adenosylcobinamide-phosphate guanylyltransferase: CATMQ487_18750.
Alternative to steps 3-4: Adenosyl cobyrinate hexaamide => Adenosyl cobinamide phosphate. Adenosyl cobyrinate hexaamide + D-1-Aminopropan-2-ol O-phosphate + ATP <=> Adenosyl cobinamide phosphate + ADP + Orthophosphate (R06529, EC 6.3.1.10). Catalysed by adenosylcobinamide-phosphate synthase: cobD.
(5) Adenosyl cobinamide phosphate => Adenosine-GDP-cobinamide. Adenosyl cobinamide phosphate + GTP <=> Adenosine-GDP-cobinamide + Diphosphate (R05222, EC 2.7.7.62). Catalysed by adenosylcobinamide kinase / adenosylcobinamide-phosphate guanylyltransferase: CATMQ487_18750.
(6) New starting compound: Dimethylbenzimidazole => N1-(5-Phospho-alpha-D-ribosyl)-5,6-dimethylbenzimidazole. Nicotinate D-ribonucleotide + Dimethylbenzimidazole <=> Nicotinate + N1-(5-Phospho-alpha-D-ribosyl)-5,6-dimethylbenzimidazole + H+ (R04148, EC 2.4.2.21). Catalysed by nicotinate-nucleotide--dimethylbenzimidazole phosphoribosyltransferase: cobT_1 (CATMQ487_13660), cobT_2 (CATMQ487_18800).
(7) N1-(5-Phospho-alpha-D-ribosyl)-5,6-dimethylbenzimidazole => alpha-Ribazole. N1-(5-Phospho-alpha-D-ribosyl)-5,6-dimethylbenzimidazole + H2O <=> alpha-Ribazole + Orthophosphate (R04594, EC 3.1.3.73). Catalysed by alpha-ribazole phosphatase: CATMQ487_18820.
(8) Adenosine-GDP-cobinamide + alpha-Ribazole => Cobamide coenzyme. Cobamide coenzyme + GMP <=> Adenosine-GDP-cobinamide + alpha-Ribazole (R05223, EC 2.7.8.26). Catalysed by adenosylcobinamide-GDP ribazoletransferase: cobS (CATMQ487_18810).

## Riboflavin biosynthesis, plants and bacteria, GTP => riboflavin/FMN/FAD (module M00125, complete in this genome)
(1) GTP => 2,5-Diamino-6-(5-phospho-D-ribosylamino)pyrimidin-4(3H)-one. GTP + 4 H2O <=> Formate + 2,5-Diamino-6-(5-phospho-D-ribosylamino)pyrimidin-4(3H)-one + 2 Orthophosphate (R00425, EC 3.5.4.25). Catalysed by GTP cyclohydrolase II: CATMQ487_02300; 3,4-dihydroxy 2-butanone 4-phosphate synthase / GTP cyclohydrolase II: ribB (CATMQ487_40300).
(2) 2,5-Diamino-6-(5-phospho-D-ribosylamino)pyrimidin-4(3H)-one => 5-Amino-6-(5'-phosphoribosylamino)uracil. 2,5-Diamino-6-(5-phospho-D-ribosylamino)pyrimidin-4(3H)-one + H2O <=> 5-Amino-6-(5'-phosphoribosylamino)uracil + Ammonia (R03459, EC 3.5.4.26). Catalysed by diaminohydroxyphosphoribosylaminopyrimidine deaminase / 5-amino-6-(5-phosphoribosylamino)uracil reductase: ribD (CATMQ487_40290).
(3) 5-Amino-6-(5'-phosphoribosylamino)uracil => 5-Amino-6-(5'-phospho-D-ribitylamino)uracil. 5-Amino-6-(5'-phospho-D-ribitylamino)uracil + NADP+ <=> 5-Amino-6-(5'-phosphoribosylamino)uracil + NADPH + H+ (R03458, EC 1.1.1.193). Catalysed by diaminohydroxyphosphoribosylaminopyrimidine deaminase / 5-amino-6-(5-phosphoribosylamino)uracil reductase: ribD.
(4) 5-Amino-6-(5'-phospho-D-ribitylamino)uracil => 5-Amino-6-(1-D-ribitylamino)uracil. 5-Amino-6-(5'-phospho-D-ribitylamino)uracil + H2O <=> 5-Amino-6-(1-D-ribitylamino)uracil + Orthophosphate (R07280, EC 3.1.3.104). Catalysed by FMN hydrolase / 5-amino-6-(5-phospho-D-ribitylamino)uracil phosphatase: CATMQ487_22430.
(5) New starting compound: D-Ribulose 5-phosphate => L-3,4-Dihydroxybutan-2-one 4-phosphate. D-Ribulose 5-phosphate <=> L-3,4-Dihydroxybutan-2-one 4-phosphate + Formate (R07281, EC 4.1.99.12). Catalysed by 3,4-dihydroxy 2-butanone 4-phosphate synthase / GTP cyclohydrolase II: ribB.
(6) 5-Amino-6-(1-D-ribitylamino)uracil + L-3,4-Dihydroxybutan-2-one 4-phosphate => 6,7-Dimethyl-8-(D-ribityl)lumazine. 5-Amino-6-(1-D-ribitylamino)uracil + L-3,4-Dihydroxybutan-2-one 4-phosphate <=> 6,7-Dimethyl-8-(D-ribityl)lumazine + 2 H2O + Orthophosphate (R04457, EC 2.5.1.78). Catalysed by 6,7-dimethyl-8-ribityllumazine synthase: ribH (CATMQ487_40310).
(7) 6,7-Dimethyl-8-(D-ribityl)lumazine => Riboflavin. 2 6,7-Dimethyl-8-(D-ribityl)lumazine <=> Riboflavin + 5-Amino-6-(1-D-ribitylamino)uracil (R00066, EC 2.5.1.9). Catalysed by riboflavin synthase: ribE (CATMQ487_25450).
(8) Riboflavin => FMN. ATP + Riboflavin <=> ADP + FMN (R00549, EC 2.7.1.26). Catalysed by riboflavin kinase / FMN adenylyltransferase: CATMQ487_43800.
(9) FMN => FAD. ATP + FMN <=> Diphosphate + FAD (R00161, EC 2.7.7.2). Catalysed by riboflavin kinase / FMN adenylyltransferase: CATMQ487_43800.

## Tetrahydrofolate biosynthesis, GTP => THF (module M00126, complete in this genome)
(1) GTP => Formamidopyrimidine nucleoside triphosphate. GTP + H2O <=> Formamidopyrimidine nucleoside triphosphate (R00428, EC 3.5.4.16). Catalysed by GTP cyclohydrolase IA: folE (CATMQ487_23020).
(2) Formamidopyrimidine nucleoside triphosphate => 2,5-Diaminopyrimidine nucleoside triphosphate. Formamidopyrimidine nucleoside triphosphate + H2O <=> 2,5-Diaminopyrimidine nucleoside triphosphate + Formate (R05046, EC 3.5.4.16). Catalysed by GTP cyclohydrolase IA: folE.
(3) 2,5-Diaminopyrimidine nucleoside triphosphate <=> 2,5-Diamino-6-(5'-triphosphoryl-3',4'-trihydroxy-2'-oxopentyl)-amino-4-oxopyrimidine (R05048, EC 3.5.4.16). Catalysed by GTP cyclohydrolase IA: folE.
(4) 2,5-Diamino-6-(5'-triphosphoryl-3',4'-trihydroxy-2'-oxopentyl)-amino-4-oxopyrimidine => 7,8-Dihydroneopterin 3'-triphosphate. 7,8-Dihydroneopterin 3'-triphosphate + H2O <=> 2,5-Diamino-6-(5'-triphosphoryl-3',4'-trihydroxy-2'-oxopentyl)-amino-4-oxopyrimidine (R04639, EC 3.5.4.16). Catalysed by GTP cyclohydrolase IA: folE.
(5) 7,8-Dihydroneopterin 3'-triphosphate => Dihydroneopterin phosphate. 7,8-Dihydroneopterin 3'-triphosphate + H2O <=> Dihydroneopterin phosphate + Diphosphate (R04638, EC 3.6.1.67). Catalysed by dihydroneopterin triphosphate diphosphatase: ntpA (CATMQ487_51260).
(6) Dihydroneopterin phosphate => 7,8-Dihydroneopterin. Reaction R04621. No gene is listed for this step.
Alternative to steps 5-6: 7,8-Dihydroneopterin 3'-triphosphate => 7,8-Dihydroneopterin. 7,8-Dihydroneopterin 3'-triphosphate + 3 H2O <=> 7,8-Dihydroneopterin + 3 Orthophosphate (R04620, EC 3.1.3.1). Catalysed by alkaline phosphatase D: phoD (CATMQ487_04500), CATMQ487_41230.
(7) 7,8-Dihydroneopterin => 6-(Hydroxymethyl)-7,8-dihydropterin. 7,8-Dihydroneopterin <=> Glycolaldehyde + 6-(Hydroxymethyl)-7,8-dihydropterin (R03504, EC 4.1.2.25). Catalysed by 7,8-dihydroneopterin aldolase/epimerase/oxygenase: folB (CATMQ487_07590), CATMQ487_35710.
(8) 6-(Hydroxymethyl)-7,8-dihydropterin => 6-Hydroxymethyl-7,8-dihydropterin diphosphate. ATP + 6-(Hydroxymethyl)-7,8-dihydropterin <=> AMP + 6-Hydroxymethyl-7,8-dihydropterin diphosphate (R03503, EC 2.7.6.3). Catalysed by 2-amino-4-hydroxy-6-hydroxymethyldihydropteridine diphosphokinase: CATMQ487_47400.
(9) From the product of step 7: 6-(Hydroxymethyl)-7,8-dihydropterin => Dihydropteroate. 6-(Hydroxymethyl)-7,8-dihydropterin + 4-Aminobenzoate <=> Dihydropteroate + H2O (R03066, EC 2.5.1.15). Catalysed by dihydropteroate synthase: folP (CATMQ487_36350).
(10) From the product of step 8: 6-Hydroxymethyl-7,8-dihydropterin diphosphate => Dihydropteroate. 6-Hydroxymethyl-7,8-dihydropterin diphosphate + 4-Aminobenzoate <=> Diphosphate + Dihydropteroate (R03067, EC 2.5.1.15). Catalysed by dihydropteroate synthase: folP.
(11) Dihydropteroate => Dihydrofolate. ATP + Dihydropteroate + L-Glutamate <=> ADP + Orthophosphate + Dihydrofolate (R02237, EC 6.3.2.12, 6.3.2.17). Catalysed by dihydrofolate synthase / folylpolyglutamate synthase: folC (CATMQ487_21870).
(12) Dihydrofolate <=> Tetrahydrofolate. Tetrahydrofolate + NAD+ <=> Dihydrofolate + NADH + H+ (R00936, EC 1.5.1.3). Catalysed by dihydrofolate reductase: CATMQ487_43300. Alternatively: Tetrahydrofolate + NADP+ <=> Dihydrofolate + NADPH + H+ (R00939, EC 1.5.1.3). Catalysed by dihydrofolate reductase: CATMQ487_43300.

## Ubiquinone biosynthesis, O2-independent, prokaryotes, chorismate (+ polyprenyl-PP) => ubiquinol (module M00989, complete in this genome)
(1) Chorismate <=> 4-Hydroxybenzoate. 4-Hydroxybenzoate + Pyruvate <=> Chorismate (R01302, EC 4.1.3.40). Catalysed by chorismate lyase / 3-hydroxybenzoate synthase: rapK (CATMQ487_40710).
(2) 4-Hydroxybenzoate + all-trans-Polyprenyl diphosphate => 4-Hydroxy-3-polyprenylbenzoate. all-trans-Polyprenyl diphosphate + 4-Hydroxybenzoate <=> 4-Hydroxy-3-polyprenylbenzoate + Diphosphate (R05000, EC 2.5.1.39). Catalysed by 4-hydroxybenzoate polyprenyltransferase: ubiA (CATMQ487_39280).
(3) 4-Hydroxy-3-polyprenylbenzoate => 2-Polyprenylphenol. 2-Polyprenylphenol + CO2 <=> 4-Hydroxy-3-polyprenylbenzoate (R04985, EC 4.1.1.98). Catalysed by 4-hydroxy-3-polyprenylbenzoate decarboxylase: ubiD (CATMQ487_40200); flavin prenyltransferase: ubiX (CATMQ487_12530).
(4) 2-Polyprenylphenol => 2-Polyprenyl-6-hydroxyphenol. 2-Polyprenylphenol + Prephenate + Acceptor <=> 2-Polyprenyl-6-hydroxyphenol + Phenylpyruvate + CO2 + Reduced acceptor (R13439, EC 1.97.1.15). Catalysed by 2-(all-trans-polyprenyl)phenol 6-hydroxylase (prephenate) UbiU: CATMQ487_46030; 2-(all-trans-polyprenyl)phenol 6-hydroxylase (prephenate) UbiV: CATMQ487_46020.
(5) 2-Polyprenyl-6-hydroxyphenol => 2-Polyprenyl-6-methoxyphenol. 2-Polyprenyl-6-hydroxyphenol + S-Adenosyl-L-methionine <=> 2-Polyprenyl-6-methoxyphenol + S-Adenosyl-L-homocysteine (R08769, EC 2.1.1.222). Catalysed by 2-polyprenyl-6-hydroxyphenyl methylase / 3-demethylubiquinone-9 3-methyltransferase: ubiG (CATMQ487_45740).
(6) 2-Polyprenyl-6-methoxyphenol => 2-Methoxy-6-all-trans-polyprenyl-1,4-benzoquinol. 2-Polyprenyl-6-methoxyphenol + Prephenate + Acceptor <=> 2-Methoxy-6-all-trans-polyprenyl-1,4-benzoquinol + Phenylpyruvate + CO2 + Reduced acceptor (R13440, EC 1.97.1.15). Catalysed by 2-(all-trans-polyprenyl)phenol 6-hydroxylase (prephenate) UbiU: CATMQ487_46030; 2-(all-trans-polyprenyl)phenol 6-hydroxylase (prephenate) UbiV: CATMQ487_46020.
(7) 2-Methoxy-6-all-trans-polyprenyl-1,4-benzoquinol => 5-Methoxy-2-methyl-3-(all-trans-polyprenyl)benzene-1,4-diol. S-Adenosyl-L-methionine + 2-Methoxy-6-all-trans-polyprenyl-1,4-benzoquinol <=> S-Adenosyl-L-homocysteine + 5-Methoxy-2-methyl-3-(all-trans-polyprenyl)benzene-1,4-diol (R09737, EC 2.1.1.201). Catalysed by demethylmenaquinone methyltransferase / 2-methoxy-6-polyprenyl-1,4-benzoquinol methylase: ubiE_1 (CATMQ487_10700), CATMQ487_44520, ubiE_2 (CATMQ487_46700).
(8) 5-Methoxy-2-methyl-3-(all-trans-polyprenyl)benzene-1,4-diol => 3-Demethylubiquinol. 5-Methoxy-2-methyl-3-(all-trans-polyprenyl)benzene-1,4-diol + Prephenate + Acceptor <=> 3-Demethylubiquinol + Phenylpyruvate + CO2 + Reduced acceptor (R13441, EC 1.97.1.15). Catalysed by 2-(all-trans-polyprenyl)phenol 6-hydroxylase (prephenate) UbiU: CATMQ487_46030; 2-(all-trans-polyprenyl)phenol 6-hydroxylase (prephenate) UbiV: CATMQ487_46020.
(9) 3-Demethylubiquinol => Ubiquinol. S-Adenosyl-L-methionine + 3-Demethylubiquinol <=> S-Adenosyl-L-homocysteine + Ubiquinol (R12657, EC 2.1.1.64). Catalysed by 2-polyprenyl-6-hydroxyphenyl methylase / 3-demethylubiquinone-9 3-methyltransferase: ubiG.

## Pyrimidine ribonucleotide biosynthesis, UMP => UDP/UTP,CDP/CTP (module M00052, complete in this genome)
(1) UMP <=> UDP. ATP + UMP <=> ADP + UDP (R00158, EC 2.7.4.22). Catalysed by uridylate kinase: pyrH (CATMQ487_36730).
(2) UDP <=> UTP. ATP + UDP <=> ADP + UTP (R00156, EC 2.7.4.6). Catalysed by nucleoside-diphosphate kinase: ndk (CATMQ487_36960).
(3) UTP => CTP. ATP + UTP + Ammonia <=> ADP + Orthophosphate + CTP (R00571, EC 6.3.4.2). Catalysed by CTP synthase: pyrG (CATMQ487_41630). Alternatively: ATP + UTP + L-Glutamine + H2O <=> ADP + Orthophosphate + CTP + L-Glutamate (R00573, EC 6.3.4.2). Catalysed by CTP synthase: pyrG.
(4) CTP <=> CDP. ATP + CDP <=> ADP + CTP (R00570, EC 2.7.4.6). Catalysed by nucleoside-diphosphate kinase: ndk.

## NAD biosynthesis, aspartate => quinolinate => NAD (module M00115, complete in this genome)
(1) L-Aspartate => Iminoaspartate. L-Aspartate + Oxygen <=> Iminoaspartate + Hydrogen peroxide (R00481, EC 1.4.3.16). Catalysed by L-aspartate oxidase: nadB (CATMQ487_34110).
(2) Iminoaspartate => Quinolinate. Quinolinate + 2 H2O + Orthophosphate <=> Iminoaspartate + Glycerone phosphate (R04292, EC 2.5.1.72). Catalysed by quinolinate synthase: nadA (CATMQ487_34090).
(3) Quinolinate => Nicotinate D-ribonucleotide. Nicotinate D-ribonucleotide + Diphosphate + CO2 <=> Quinolinate + 5-Phospho-alpha-D-ribose 1-diphosphate (R03348, EC 2.4.2.19). Catalysed by nicotinate-nucleotide pyrophosphorylase (carboxylating): nadC (CATMQ487_26430).
(4) Nicotinate D-ribonucleotide => Deamino-NAD+. ATP + Nicotinate D-ribonucleotide <=> Diphosphate + Deamino-NAD+ (R03005, EC 2.7.7.18). Catalysed by nicotinate-nucleotide adenylyltransferase: nadD (CATMQ487_28980).
(5) Deamino-NAD+ => NAD+. ATP + Deamino-NAD+ + L-Glutamine + H2O <=> AMP + Diphosphate + NAD+ + L-Glutamate (R00257, EC 6.3.5.1). Catalysed by NAD+ synthase (glutamine-hydrolysing): nadE (CATMQ487_39980).

## Coenzyme A biosynthesis, pantothenate => CoA (module M00120, complete in this genome)
(1) Pantothenate => D-4'-Phosphopantothenate. ATP + Pantothenate <=> ADP + D-4'-Phosphopantothenate (R03018, EC 2.7.1.33). Catalysed by type III pantothenate kinase: CATMQ487_49530.
(2) D-4'-Phosphopantothenate => (R)-4'-Phosphopantothenoyl-L-cysteine. CTP + D-4'-Phosphopantothenate + L-Cysteine <=> CMP + Diphosphate + (R)-4'-Phosphopantothenoyl-L-cysteine (R04231, EC 6.3.2.5). Catalysed by phosphopantothenoylcysteine decarboxylase / phosphopantothenate---cysteine ligase: coaBC (CATMQ487_30860).
(3) (R)-4'-Phosphopantothenoyl-L-cysteine => Pantetheine 4'-phosphate. (R)-4'-Phosphopantothenoyl-L-cysteine <=> Pantetheine 4'-phosphate + CO2 (R03269, EC 4.1.1.36). Catalysed by phosphopantothenoylcysteine decarboxylase / phosphopantothenate---cysteine ligase: coaBC.
(4) Pantetheine 4'-phosphate => Dephospho-CoA. ATP + Pantetheine 4'-phosphate <=> Diphosphate + Dephospho-CoA (R03035, EC 2.7.7.3). Catalysed by pantetheine-phosphate adenylyltransferase: coaD (CATMQ487_10790).
(5) Dephospho-CoA => CoA. ATP + Dephospho-CoA <=> ADP + CoA (R00130, EC 2.7.1.24). Catalysed by dephospho-CoA kinase: coaE (CATMQ487_12220).

## Molybdenum cofactor biosynthesis, GTP => molybdenum cofactor (module M00880, complete in this genome)
(1) GTP => (8S)-3',8-Cyclo-7,8-dihydroguanosine 5'-triphosphate. GTP + S-Adenosyl-L-methionine + Reduced acceptor <=> (8S)-3',8-Cyclo-7,8-dihydroguanosine 5'-triphosphate + 5'-Deoxyadenosine + L-Methionine + Acceptor (R09394, EC 4.1.99.22). Catalysed by GTP 3',8-cyclase: moaA (CATMQ487_33840).
(2) (8S)-3',8-Cyclo-7,8-dihydroguanosine 5'-triphosphate => Precursor Z. (8S)-3',8-Cyclo-7,8-dihydroguanosine 5'-triphosphate + H2O <=> Precursor Z + Diphosphate (R11372, EC 4.6.1.17). Catalysed by cyclic pyranopterin monophosphate synthase: moaC (CATMQ487_11650).
(3) Precursor Z => Molybdopterin. Precursor Z + 2 Thiocarboxy-[sulfur-carrier protein] <=> Molybdopterin + 2 Sulfur-carrier protein (R09395, EC 2.8.1.12). Catalysed by molybdopterin synthase catalytic subunit: moaE (CATMQ487_24490).
(4) Molybdopterin => Adenylated molybdopterin. ATP + Molybdopterin <=> Diphosphate + Adenylated molybdopterin (R09726, EC 2.7.7.75). Catalysed by molybdopterin adenylyltransferase: CATMQ487_41370.
(5) Adenylated molybdopterin => Molybdoenzyme molybdenum cofactor. Adenylated molybdopterin + Molybdate <=> Molybdoenzyme molybdenum cofactor + AMP + H2O (R09735, EC 2.10.1.1). Catalysed by molybdopterin molybdotransferase: moeA_1 (CATMQ487_22600), moeA_2 (CATMQ487_24470).

## Adenine ribonucleotide biosynthesis, IMP => ADP,ATP (module M00049, complete in this genome)
(1) IMP => N6-(1,2-Dicarboxyethyl)-AMP. GTP + IMP + L-Aspartate <=> GDP + Orthophosphate + N6-(1,2-Dicarboxyethyl)-AMP (R01135, EC 6.3.4.4). Catalysed by adenylosuccinate synthase: purA (CATMQ487_36810).
(2) N6-(1,2-Dicarboxyethyl)-AMP => AMP. N6-(1,2-Dicarboxyethyl)-AMP <=> Fumarate + AMP (R01083, EC 4.3.2.2). Catalysed by adenylosuccinate lyase: purB (CATMQ487_05000).
(3) AMP => ADP. ATP + AMP <=> 2 ADP (R00127, EC 2.7.4.3). Catalysed by adenylate kinase: adK (CATMQ487_35010).
(4) ADP => ATP. ATP + NDP <=> ADP + Nucleoside triphosphate (R00331, EC 2.7.4.6). Catalysed by nucleoside-diphosphate kinase: ndk.
